One subsystem of Shewanella_baltica_S15_bc12_testmultiplegenomes (TheMEMOLab/SalmonMicrobialGenomeAtlas_SMGA), a genome-scale metabolic model of Shewanella baltica: 121 reactions and 134 genes.
The model file names no subsystems; reactions are grouped by the subsystem or pathway that their identifiers have in BiGG, VMH, KEGG or MetaCyc, so a group may be only a fragment of its pathway.

- Trehalose [extracellular space] + Phosphoenolpyruvate [cytosol] <=> Pyruvate [cytosol] + Alpha,alpha'-Trehalose 6-phosphate [cytosol]. trehalose transport via PEP Pyr PTS, encoded by Shewanella_baltica_S15_bc12__testmultiplegenomes.RAST.CDS.2448.
- N-Acetyl-D-glucosamine [extracellular space] + Phosphoenolpyruvate [cytosol] <=> Pyruvate [cytosol] + N-Acetyl-D-glucosamine 6-phosphate [cytosol]. N Acetyl D glucosamine transport via PEP Pyr PTS, encoded by Shewanella_baltica_S15_bc12__testmultiplegenomes.RAST.CDS.2448.
- Arbutin [extracellular space] + Phosphoenolpyruvate [cytosol] <=> Pyruvate [cytosol] + Arbutin 6-phosphate [cytosol]. arbutin transport via PEP Pyr PTS, encoded by Shewanella_baltica_S15_bc12__testmultiplegenomes.RAST.CDS.2448.
- D-Fructose [extracellular space] + Phosphoenolpyruvate [cytosol] <=> Pyruvate [cytosol] + D-Fructose 1-phosphate [cytosol]. D fructose transport via PEP Pyr PTS, encoded by Shewanella_baltica_S15_bc12__testmultiplegenomes.RAST.CDS.2448.
- Galactitol [extracellular space] + Phosphoenolpyruvate [cytosol] <=> Pyruvate [cytosol] + Galactitol 1-phosphate [cytosol]. Galactitol transport via PEP Pyr PTS, encoded by Shewanella_baltica_S15_bc12__testmultiplegenomes.RAST.CDS.2448.
- D-Glucosamine [extracellular space] + Phosphoenolpyruvate [cytosol] <=> Pyruvate [cytosol] + D-Glucosamine 6-phosphate [cytosol]. D glucosamine transport via PEP Pyr PTS, encoded by Shewanella_baltica_S15_bc12__testmultiplegenomes.RAST.CDS.2448.
- Maltose [extracellular space] + Phosphoenolpyruvate [cytosol] <=> Pyruvate [cytosol] + Maltose 6'-phosphate [cytosol]. maltose transport via PEP Pyr PTS, encoded by Shewanella_baltica_S15_bc12__testmultiplegenomes.RAST.CDS.2448.
- D-Mannose [extracellular space] + Phosphoenolpyruvate [cytosol] <=> Pyruvate [cytosol] + D-Mannose 6-phosphate [cytosol]. D mannose transport via PEP Pyr PTS, encoded by Shewanella_baltica_S15_bc12__testmultiplegenomes.RAST.CDS.2448.
- D-Mannitol [extracellular space] + Phosphoenolpyruvate [cytosol] <=> Pyruvate [cytosol] + D-Mannitol 1-phosphate [cytosol]. mannitol transport via PEP Pyr PTS, encoded by Shewanella_baltica_S15_bc12__testmultiplegenomes.RAST.CDS.2448.
- Salicin [extracellular space] + Phosphoenolpyruvate [cytosol] <=> Pyruvate [cytosol] + salc6p [cytosol]. salicin transport via PEP Pyr PTS, encoded by Shewanella_baltica_S15_bc12__testmultiplegenomes.RAST.CDS.2448.
- Sucrose [extracellular space] + Phosphoenolpyruvate [cytosol] <=> Pyruvate [cytosol] + Sucrose 6-phosphate [cytosol]. sucrose transport via PEP Pyr PTS, encoded by Shewanella_baltica_S15_bc12__testmultiplegenomes.RAST.CDS.2448.
- D-Sorbitol [extracellular space] + Phosphoenolpyruvate [cytosol] <=> Pyruvate [cytosol] + D-Sorbitol 6-phosphate [cytosol]. D sorbitol transport via PEP Pyr PTS periplasm, encoded by Shewanella_baltica_S15_bc12__testmultiplegenomes.RAST.CDS.2448.
- ATP [cytosol] + H2O [cytosol] + Phosphate [extracellular space] => H+ [cytosol] + ADP [cytosol] + 2 Phosphate [cytosol]. phosphate transporting ATPase (EC 3.6.3.27, 3.A.1.7.-, 7.3.2.1), encoded by Shewanella_baltica_S15_bc12__testmultiplegenomes.RAST.CDS.3163 or Shewanella_baltica_S15_bc12__testmultiplegenomes.RAST.CDS.1568 or Shewanella_baltica_S15_bc12__testmultiplegenomes.RAST.CDS.1570 or (Shewanella_baltica_S15_bc12__testmultiplegenomes.RAST.CDS.3514 or Shewanella_baltica_S15_bc12__testmultiplegenomes.RAST.CDS.79 or Shewanella_baltica_S15_bc12__testmultiplegenomes.RAST.CDS.1865) or Shewanella_baltica_S15_bc12__testmultiplegenomes.RAST.CDS.1569.
- ATP [cytosol] + H2O [cytosol] + Protoheme [extracellular space] => H+ [cytosol] + ADP [cytosol] + Phosphate [cytosol] + Protoheme [cytosol]. Heme transport via ABC system, encoded by Shewanella_baltica_S15_bc12__testmultiplegenomes.RAST.CDS.237 or Shewanella_baltica_S15_bc12__testmultiplegenomes.RAST.CDS.236 or Shewanella_baltica_S15_bc12__testmultiplegenomes.RAST.CDS.238 or Shewanella_baltica_S15_bc12__testmultiplegenomes.RAST.CDS.235.
- ATP [cytosol] + H2O [cytosol] + Sulfate [extracellular space] => H+ [cytosol] + ADP [cytosol] + Phosphate [cytosol] + Sulfate [cytosol]. sulfate transporting ATPase (EC 3.6.3.25), encoded by (Shewanella_baltica_S15_bc12__testmultiplegenomes.RAST.CDS.3449 and Shewanella_baltica_S15_bc12__testmultiplegenomes.RAST.CDS.3447 and Shewanella_baltica_S15_bc12__testmultiplegenomes.RAST.CDS.3448 and (Shewanella_baltica_S15_bc12__testmultiplegenomes.RAST.CDS.3446 or Shewanella_baltica_S15_bc12__testmultiplegenomes.RAST.CDS.3445)) or Shewanella_baltica_S15_bc12__testmultiplegenomes.RAST.CDS.2765.
- H+ [extracellular space] + Sulfate [extracellular space] <=> H+ [cytosol] + Sulfate [cytosol]. sulfate transport in via proton symport (EC 2.A.53.-.-), encoded by Shewanella_baltica_S15_bc12__testmultiplegenomes.RAST.CDS.1729.
- ATP [cytosol] + H2O [cytosol] + L-Glutamine [extracellular space] => H+ [cytosol] + ADP [cytosol] + Phosphate [cytosol] + L-Glutamine [cytosol]. ATP phosphohydrolase polar amino acid importing (EC 3.6.3.21, 7.4.2.1), encoded by Shewanella_baltica_S15_bc12__testmultiplegenomes.RAST.CDS.3566 or Shewanella_baltica_S15_bc12__testmultiplegenomes.RAST.CDS.3564.
- L-Glutamine [extracellular space] + H+ [extracellular space] <=> H+ [cytosol] + L-Glutamine [cytosol]. TRANS RXNBWI 115637cemaizeexpGLN, encoded by unknown gene.
- ATP [cytosol] + H2O [cytosol] + D-Ribose [extracellular space] => H+ [cytosol] + ADP [cytosol] + Phosphate [cytosol] + D-Ribose [cytosol]. monosaccharide transporting ATPase (EC 3.6.3.17), encoded by (Shewanella_baltica_S15_bc12__testmultiplegenomes.RAST.CDS.351 or Shewanella_baltica_S15_bc12__testmultiplegenomes.RAST.CDS.352) or Shewanella_baltica_S15_bc12__testmultiplegenomes.RAST.CDS.353 or Shewanella_baltica_S15_bc12__testmultiplegenomes.RAST.CDS.349 or Shewanella_baltica_S15_bc12__testmultiplegenomes.RAST.CDS.350.
- ATP [cytosol] + H2O [cytosol] + Putrescine [extracellular space] => H+ [cytosol] + ADP [cytosol] + Phosphate [cytosol] + Putrescine [cytosol]. putrescine transport via ABC system (EC 3.6.3.31), encoded by (Shewanella_baltica_S15_bc12__testmultiplegenomes.RAST.CDS.3337 and Shewanella_baltica_S15_bc12__testmultiplegenomes.RAST.CDS.3335 and Shewanella_baltica_S15_bc12__testmultiplegenomes.RAST.CDS.3336) or Shewanella_baltica_S15_bc12__testmultiplegenomes.RAST.CDS.3338.
- Putrescine [extracellular space] + Ornithine [cytosol] <=> Ornithine [extracellular space] + Putrescine [cytosol]. putrescineornithine antiporter periplasm, encoded by Shewanella_baltica_S15_bc12__testmultiplegenomes.RAST.CDS.290.
- L-Arginine [extracellular space] + Ornithine [cytosol] <=> Ornithine [extracellular space] + L-Arginine [cytosol]. arginineornithine antiporter periplasm, encoded by Shewanella_baltica_S15_bc12__testmultiplegenomes.RAST.CDS.1289.
- L-Arginine [extracellular space] + H+ [extracellular space] <=> H+ [cytosol] + L-Arginine [cytosol]. TRANS RXNBWI 115637cemaizeexpARG, encoded by unknown gene.
- ATP [cytosol] + H2O [cytosol] + Thiosulfate [extracellular space] => H+ [cytosol] + ADP [cytosol] + Phosphate [cytosol] + Thiosulfate [cytosol]. thiosulfate transport via ABC system (EC 3.6.3.25, 7.3.2.d), encoded by Shewanella_baltica_S15_bc12__testmultiplegenomes.RAST.CDS.3449 or (Shewanella_baltica_S15_bc12__testmultiplegenomes.RAST.CDS.3445 or Shewanella_baltica_S15_bc12__testmultiplegenomes.RAST.CDS.3446).
- ATP [cytosol] + H2O [cytosol] + Glycine betaine [extracellular space] => H+ [cytosol] + ADP [cytosol] + Phosphate [cytosol] + Glycine betaine [cytosol]. Glycine betaine transport via ABC system (EC 3.A.1.12.-), encoded by (Shewanella_baltica_S15_bc12__testmultiplegenomes.RAST.CDS.2090 or Shewanella_baltica_S15_bc12__testmultiplegenomes.RAST.CDS.2089) or Shewanella_baltica_S15_bc12__testmultiplegenomes.RAST.CDS.2093 or (Shewanella_baltica_S15_bc12__testmultiplegenomes.RAST.CDS.2091 or Shewanella_baltica_S15_bc12__testmultiplegenomes.RAST.CDS.2092).
- ATP [cytosol] + H2O [cytosol] + cbl3 [extracellular space] => H+ [cytosol] + ADP [cytosol] + Phosphate [cytosol] + cbl3 [cytosol]. Vitamin ABC transport, encoded by Shewanella_baltica_S15_bc12__testmultiplegenomes.RAST.CDS.3530.
- ATP [cytosol] + H2O [cytosol] + Iron (Fe3+) [extracellular space] => H+ [cytosol] + ADP [cytosol] + Phosphate [cytosol] + Iron (Fe3+) [cytosol]. ATP phosphohydrolase ferric ion transporting (EC 3.6.3.30, 7.2.2.e), encoded by unknown gene.
- H+ [extracellular space] + Uracil [extracellular space] <=> H+ [cytosol] + Uracil [cytosol]. Uracil permease (EC 2.A.40.-.-), encoded by Shewanella_baltica_S15_bc12__testmultiplegenomes.RAST.CDS.1886 or Shewanella_baltica_S15_bc12__testmultiplegenomes.RAST.CDS.1886.
- Cytidine [extracellular space] + H+ [extracellular space] <=> H+ [cytosol] + Cytidine [cytosol]. Transport of cytidine extracellular, encoded by Shewanella_baltica_S15_bc12__testmultiplegenomes.RAST.CDS.2860.
- H+ [extracellular space] + Uridine [extracellular space] <=> H+ [cytosol] + Uridine [cytosol]. Uridine permease, encoded by Shewanella_baltica_S15_bc12__testmultiplegenomes.RAST.CDS.2860.
- H+ [extracellular space] + Thymidine [extracellular space] <=> H+ [cytosol] + Thymidine [cytosol]. Transport of thymidine extracellular, encoded by Shewanella_baltica_S15_bc12__testmultiplegenomes.RAST.CDS.2860.
- H+ [extracellular space] + Hypoxanthine [extracellular space] <=> H+ [cytosol] + Hypoxanthine [cytosol]. TRANS RXNBWI 115572cemaizeexpHYPOXANTHINE, encoded by Shewanella_baltica_S15_bc12__testmultiplegenomes.RAST.CDS.1109.
- Guanosine [extracellular space] + H+ [extracellular space] <=> H+ [cytosol] + Guanosine [cytosol]. TRANS RXNBWI 115572cemaizeexpGUANOSINE, encoded by Shewanella_baltica_S15_bc12__testmultiplegenomes.RAST.CDS.2860.
- Deoxycytidine [extracellular space] + H+ [extracellular space] <=> H+ [cytosol] + Deoxycytidine [cytosol]. Transport of deoxycytidine extracellular, encoded by Shewanella_baltica_S15_bc12__testmultiplegenomes.RAST.CDS.1089 or Shewanella_baltica_S15_bc12__testmultiplegenomes.RAST.CDS.3551.
- 2 H+ [cytosol] + Sodium [extracellular space] <=> 2 H+ [extracellular space] + Sodium [cytosol]. TRANS RXNBWI 115525cemaizeexpNA plus, encoded by Shewanella_baltica_S15_bc12__testmultiplegenomes.RAST.CDS.4658 or Shewanella_baltica_S15_bc12__testmultiplegenomes.RAST.CDS.2666 or Shewanella_baltica_S15_bc12__testmultiplegenomes.RAST.CDS.2819 or Shewanella_baltica_S15_bc12__testmultiplegenomes.RAST.CDS.2417 or (Shewanella_baltica_S15_bc12__testmultiplegenomes.RAST.CDS.2164 or Shewanella_baltica_S15_bc12__testmultiplegenomes.RAST.CDS.311 or Shewanella_baltica_S15_bc12__testmultiplegenomes.RAST.CDS.1260) or (Shewanella_baltica_S15_bc12__testmultiplegenomes.RAST.CDS.1260 or Shewanella_baltica_S15_bc12__testmultiplegenomes.RAST.CDS.311 or Shewanella_baltica_S15_bc12__testmultiplegenomes.RAST.CDS.2164) or Shewanella_baltica_S15_bc12__testmultiplegenomes.RAST.CDS.4700 or Shewanella_baltica_S15_bc12__testmultiplegenomes.RAST.CDS.1229 or Shewanella_baltica_S15_bc12__testmultiplegenomes.RAST.CDS.236 or Shewanella_baltica_S15_bc12__testmultiplegenomes.RAST.CDS.238 or Shewanella_baltica_S15_bc12__testmultiplegenomes.RAST.CDS.235 or Shewanella_baltica_S15_bc12__testmultiplegenomes.RAST.CDS.237 or Shewanella_baltica_S15_bc12__testmultiplegenomes.RAST.CDS.4223 or Shewanella_baltica_S15_bc12__testmultiplegenomes.RAST.CDS.2075.
- L-Alanine [extracellular space] + Sodium [extracellular space] => L-Alanine [cytosol] + Sodium [cytosol]. Alanine Sodium symporter, encoded by Shewanella_baltica_S15_bc12__testmultiplegenomes.RAST.CDS.3395.
- L-Aspartate [extracellular space] + H+ [extracellular space] <=> H+ [cytosol] + L-Aspartate [cytosol]. TRANS RXNBWI 115637cemaizeexpL ASPARTATE, encoded by Shewanella_baltica_S15_bc12__testmultiplegenomes.RAST.CDS.151 or Shewanella_baltica_S15_bc12__testmultiplegenomes.RAST.CDS.2603.
- D-Glucose [extracellular space] + Phosphoenolpyruvate [cytosol] => Pyruvate [cytosol] + D-Glucose 6-phosphate [cytosol]. D glucose transport via PEP Pyr PTS, encoded by Shewanella_baltica_S15_bc12__testmultiplegenomes.RAST.CDS.2448 or Shewanella_baltica_S15_bc12__testmultiplegenomes.RAST.CDS.2449 or Shewanella_baltica_S15_bc12__testmultiplegenomes.RAST.CDS.1466 or Shewanella_baltica_S15_bc12__testmultiplegenomes.RAST.CDS.2704 or Shewanella_baltica_S15_bc12__testmultiplegenomes.RAST.CDS.2446 or Shewanella_baltica_S15_bc12__testmultiplegenomes.RAST.CDS.1466.
- H+ [extracellular space] + L-Leucine [extracellular space] <=> H+ [cytosol] + L-Leucine [cytosol]. TRANS RXNBWI 115637cemaizeexpLEU, encoded by unknown gene.
- H+ [extracellular space] + L-Isoleucine [extracellular space] <=> H+ [cytosol] + L-Isoleucine [cytosol]. TRANS RXNBWI 115637cemaizeexpILE, encoded by unknown gene.
- Folate [extracellular space] + H+ [extracellular space] <=> H+ [cytosol] + Folate [cytosol]. folate transport via proton simport, encoded by unknown gene.
- H+ [extracellular space] + L-Histidine [extracellular space] <=> H+ [cytosol] + L-Histidine [cytosol]. TRANS RXNBWI 115637cemaizeexpHIS, encoded by unknown gene.
- H+ [extracellular space] + L-Threonine [extracellular space] <=> H+ [cytosol] + L-Threonine [cytosol]. TRANS RXNBWI 115637cemaizeexpTHR, encoded by unknown gene.
- H+ [extracellular space] + L-Tyrosine [extracellular space] <=> H+ [cytosol] + L-Tyrosine [cytosol]. TRANS RXNBWI 115637cemaizeexpTYR (EC 2.A.3.1.-), encoded by Shewanella_baltica_S15_bc12__testmultiplegenomes.RAST.CDS.925 or Shewanella_baltica_S15_bc12__testmultiplegenomes.RAST.CDS.2526.
- H+ [extracellular space] + L-Lysine [cytosol] <=> H+ [cytosol] + L-Lysine [extracellular space]. L lysine transport out via proton antiport reversible, encoded by Shewanella_baltica_S15_bc12__testmultiplegenomes.RAST.CDS.2088 or Shewanella_baltica_S15_bc12__testmultiplegenomes.RAST.CDS.3481 or Shewanella_baltica_S15_bc12__testmultiplegenomes.RAST.CDS.1562 or Shewanella_baltica_S15_bc12__testmultiplegenomes.RAST.CDS.2737 or Shewanella_baltica_S15_bc12__testmultiplegenomes.RAST.CDS.2471.
- H+ [extracellular space] + L-Phenylalanine [extracellular space] <=> H+ [cytosol] + L-Phenylalanine [cytosol]. TRANS RXNBWI 115637cemaizeexpPHE (EC 2.A.3.1.-), encoded by unknown gene.
- H+ [extracellular space] + L-Serine [extracellular space] <=> H+ [cytosol] + L-Serine [cytosol]. TRANS RXNBWI 115637cemaizeexpSER (EC 2.A.42.-.-), encoded by Shewanella_baltica_S15_bc12__testmultiplegenomes.RAST.CDS.829.
- H+ [extracellular space] + pnto_R [extracellular space] <=> H+ [cytosol] + pnto_R [cytosol]. Pantothenate reversible transport via proton symport, encoded by unknown gene.
- Nicotinate [extracellular space] <=> Nicotinate [cytosol]. Nicotinate transport Plasma membrane, encoded by unknown gene.
- H+ [cytosol] + Phosphate [cytosol] => H+ [extracellular space] + Phosphate [extracellular space]. Inorganic phosphate transporter (EC 2.A.20.-.-), encoded by Shewanella_baltica_S15_bc12__testmultiplegenomes.RAST.CDS.900 or Shewanella_baltica_S15_bc12__testmultiplegenomes.RAST.CDS.3640.
- H+ [extracellular space] + Inosine [extracellular space] <=> H+ [cytosol] + Inosine [cytosol]. TRANS RXNBWI 115572cemaizeexpINOSINE, encoded by Shewanella_baltica_S15_bc12__testmultiplegenomes.RAST.CDS.2860.
- Deoxyadenosine [extracellular space] + H+ [extracellular space] <=> H+ [cytosol] + Deoxyadenosine [cytosol]. Transport of deoxyadenosine extracellular, encoded by Shewanella_baltica_S15_bc12__testmultiplegenomes.RAST.CDS.2860.
- H2O [extracellular space] <=> H2O [cytosol]. TRANS RXNBWI 115401cemaizeexpOH, encoded by Shewanella_baltica_S15_bc12__testmultiplegenomes.RAST.CDS.3287.
- Ammonium [extracellular space] <=> Ammonium [cytosol]. TRANS RXN 173ce, encoded by Shewanella_baltica_S15_bc12__testmultiplegenomes.RAST.CDS.657 or Shewanella_baltica_S15_bc12__testmultiplegenomes.RAST.CDS.766.
- CO2 [extracellular space] <=> CO2 [cytosol]. CO2 transporter via diffusion, encoded by unknown gene.
- O2 [extracellular space] => O2 [cytosol]. TRANS RXNAVI 26568ce, encoded by unknown gene.
- Acetoacetate [extracellular space] + H+ [extracellular space] <=> H+ [cytosol] + Acetoacetate [cytosol]. acetoacetate transport via proton symport, encoded by Shewanella_baltica_S15_bc12__testmultiplegenomes.RAST.CDS.1299.
- Acetate [extracellular space] + H+ [extracellular space] <=> H+ [cytosol] + Acetate [cytosol]. acetate reversible transport via proton symport (EC 2.A.1.13.-), encoded by Shewanella_baltica_S15_bc12__testmultiplegenomes.RAST.CDS.3436.
- Adenine [extracellular space] + H+ [extracellular space] <=> H+ [cytosol] + Adenine [cytosol]. TRANS RXN 198ce, encoded by Shewanella_baltica_S15_bc12__testmultiplegenomes.RAST.CDS.2860.
- D-Alanine [extracellular space] + H+ [extracellular space] <=> H+ [cytosol] + D-Alanine [cytosol]. D alanine transport via proton symport (EC 2.A.3.1.-), encoded by Shewanella_baltica_S15_bc12__testmultiplegenomes.RAST.CDS.3395.
- L-Alanine [extracellular space] + H+ [extracellular space] => H+ [cytosol] + L-Alanine [cytosol]. TRANS RXNBWI 115637cemaizeexpL ALPHA ALANINE, encoded by Shewanella_baltica_S15_bc12__testmultiplegenomes.RAST.CDS.3395.
- L-Asparagine [extracellular space] + H+ [extracellular space] <=> H+ [cytosol] + L-Asparagine [cytosol]. TRANS RXNBWI 115637cemaizeexpASN, encoded by unknown gene.
- H+ [extracellular space] + Calcium [cytosol] <=> H+ [cytosol] + Calcium [extracellular space]. calcium transport inout via proton antiporter (EC 2.A.19.-.-), encoded by (Shewanella_baltica_S15_bc12__testmultiplegenomes.RAST.CDS.843 or Shewanella_baltica_S15_bc12__testmultiplegenomes.RAST.CDS.4297) or Shewanella_baltica_S15_bc12__testmultiplegenomes.RAST.CDS.3555.
- ATP [cytosol] + H2O [cytosol] + Cadmium [cytosol] => H+ [cytosol] + ADP [cytosol] + Phosphate [cytosol] + Cadmium [extracellular space]. Cadmium translocating P type ATPase (EC 3.6.3.3, 3.6.3.46, 3.A.3.-.-), encoded by Shewanella_baltica_S15_bc12__testmultiplegenomes.RAST.CDS.1529 or Shewanella_baltica_S15_bc12__testmultiplegenomes.RAST.CDS.4040 or Shewanella_baltica_S15_bc12__testmultiplegenomes.RAST.CDS.4002.
- H+ [extracellular space] + Potassium [extracellular space] + Cadmium [cytosol] <=> H+ [cytosol] + Cadmium [extracellular space] + Potassium [cytosol]. cadminum transport out via antiport, encoded by Shewanella_baltica_S15_bc12__testmultiplegenomes.RAST.CDS.3992.
- Potassium [cytosol] => Potassium [extracellular space]. TRANS RXN 187ce (EC 1.A.1.-.-), encoded by Shewanella_baltica_S15_bc12__testmultiplegenomes.RAST.CDS.4157 or Shewanella_baltica_S15_bc12__testmultiplegenomes.RAST.CDS.546.
- H+ [extracellular space] + Potassium [extracellular space] + Zinc [cytosol] <=> H+ [cytosol] + Zinc [extracellular space] + Potassium [cytosol]. ZN2t4, encoded by Shewanella_baltica_S15_bc12__testmultiplegenomes.RAST.CDS.3992.
- H+ [extracellular space] + Potassium [extracellular space] <=> H+ [cytosol] + Potassium [cytosol]. TRANS RXN 3ce (EC 2.A.37.-.-), encoded by Shewanella_baltica_S15_bc12__testmultiplegenomes.RAST.CDS.27 or (Shewanella_baltica_S15_bc12__testmultiplegenomes.RAST.CDS.22 or Shewanella_baltica_S15_bc12__testmultiplegenomes.RAST.CDS.26).
- H+ [extracellular space] + Potassium [cytosol] => H+ [cytosol] + Potassium [extracellular space]. TRANS RXNBWI 115525cemaizeexpK plus (EC 2.A.37.-.-), encoded by Shewanella_baltica_S15_bc12__testmultiplegenomes.RAST.CDS.3918.
- ATP [cytosol] + H2O [cytosol] + Zinc [extracellular space] => H+ [cytosol] + ADP [cytosol] + Phosphate [cytosol] + Zinc [cytosol]. zinc transport via ABC system (EC 3.A.1.15.-, 7.2.2.s), encoded by Shewanella_baltica_S15_bc12__testmultiplegenomes.RAST.CDS.552 or Shewanella_baltica_S15_bc12__testmultiplegenomes.RAST.CDS.553.
- Formate [extracellular space] + H+ [extracellular space] <=> H+ [cytosol] + Formate [cytosol]. formate transport in via proton symport, encoded by Shewanella_baltica_S15_bc12__testmultiplegenomes.RAST.CDS.2776.
- 3 H+ [cytosol] + Formate [cytosol] + Ubiquinone-8 [cytosol] => 2 H+ [extracellular space] + CO2 [cytosol] + Ubiquinol-8 [cytosol]. formate dehydrogenase quinone 8 2 protons (EC 1.2.2.1), encoded by Shewanella_baltica_S15_bc12__testmultiplegenomes.RAST.CDS.2302 and Shewanella_baltica_S15_bc12__testmultiplegenomes.RAST.CDS.2303 and (Shewanella_baltica_S15_bc12__testmultiplegenomes.RAST.CDS.105 or Shewanella_baltica_S15_bc12__testmultiplegenomes.RAST.CDS.104) and Shewanella_baltica_S15_bc12__testmultiplegenomes.RAST.CDS.106 and (Shewanella_baltica_S15_bc12__testmultiplegenomes.RAST.CDS.107 or Shewanella_baltica_S15_bc12__testmultiplegenomes.RAST.CDS.4443 or Shewanella_baltica_S15_bc12__testmultiplegenomes.RAST.CDS.4439 or Shewanella_baltica_S15_bc12__testmultiplegenomes.RAST.CDS.2301).
- Fumarate [extracellular space] + H+ [extracellular space] <=> H+ [cytosol] + Fumarate [cytosol]. Transport of dicarboxylates extracellular (EC 2.A.56.-.-), encoded by Shewanella_baltica_S15_bc12__testmultiplegenomes.RAST.CDS.4356 or Shewanella_baltica_S15_bc12__testmultiplegenomes.RAST.CDS.2977 or Shewanella_baltica_S15_bc12__testmultiplegenomes.RAST.CDS.3936.
- Glycine [extracellular space] + H+ [extracellular space] <=> H+ [cytosol] + Glycine [cytosol]. TRANS RXNBWI 115637cemaizeexpGLY (EC 2.A.3.1.-), encoded by unknown gene.
- H+ [extracellular space] + L-Lactate [extracellular space] <=> H+ [cytosol] + L-Lactate [cytosol]. L lactate reversible transport via proton symport, encoded by Shewanella_baltica_S15_bc12__testmultiplegenomes.RAST.CDS.3187.
- H+ [extracellular space] + L-Malate [extracellular space] <=> H+ [cytosol] + L-Malate [cytosol]. Maltose permease MAL31 (EC 2.A.56.-.-), encoded by Shewanella_baltica_S15_bc12__testmultiplegenomes.RAST.CDS.4356 or Shewanella_baltica_S15_bc12__testmultiplegenomes.RAST.CDS.3936.
- H+ [extracellular space] + Riboflavin [extracellular space] <=> H+ [cytosol] + Riboflavin [cytosol]. riboflavin transport in via proton symport, encoded by unknown gene.
- H+ [extracellular space] + Succinate [extracellular space] <=> H+ [cytosol] + Succinate [cytosol]. Transport of succinate extracellular (EC 2.A.56.-.-), encoded by Shewanella_baltica_S15_bc12__testmultiplegenomes.RAST.CDS.3436 or Shewanella_baltica_S15_bc12__testmultiplegenomes.RAST.CDS.4356 or Shewanella_baltica_S15_bc12__testmultiplegenomes.RAST.CDS.2977 or Shewanella_baltica_S15_bc12__testmultiplegenomes.RAST.CDS.3936.
- H+ [extracellular space] + L-Tryptophan [extracellular space] <=> H+ [cytosol] + L-Tryptophan [cytosol]. TRANS RXNBWI 115637cemaizeexpTRP (EC 2.A.3.1.-), encoded by Shewanella_baltica_S15_bc12__testmultiplegenomes.RAST.CDS.4512.
- H+ [extracellular space] + L-Valine [extracellular space] <=> H+ [cytosol] + L-Valine [cytosol]. TRANS RXNBWI 115637cemaizeexpVAL, encoded by unknown gene.
- Butyrate (n-C4:0) [extracellular space] + H+ [extracellular space] <=> H+ [cytosol] + Butyrate (n-C4:0) [cytosol]. Butyrate transport via proton symport reversible, encoded by Shewanella_baltica_S15_bc12__testmultiplegenomes.RAST.CDS.1299.
- H+ [extracellular space] + Putrescine [extracellular space] => H+ [cytosol] + Putrescine [cytosol]. Transport of putrescine extracellular, encoded by Shewanella_baltica_S15_bc12__testmultiplegenomes.RAST.CDS.290.
- ATP [cytosol] + H2O [cytosol] + Adenosylcobalamin [extracellular space] => H+ [cytosol] + ADP [cytosol] + Phosphate [cytosol] + Adenosylcobalamin [cytosol]. Adenosylcobalamin transport via ABC system periplasm (EC 3.6.3.33), encoded by Shewanella_baltica_S15_bc12__testmultiplegenomes.RAST.CDS.3530.
- ATP [cytosol] + H2O [cytosol] + Cob(I)alamin [extracellular space] => H+ [cytosol] + ADP [cytosol] + Phosphate [cytosol] + Cob(I)alamin [cytosol]. ABC 5 RXNcp (EC 3.6.3.33), encoded by Shewanella_baltica_S15_bc12__testmultiplegenomes.RAST.CDS.3530.
- Choline [extracellular space] + H+ [extracellular space] <=> H+ [cytosol] + Choline [cytosol]. TRANS RXN 99cp, encoded by Shewanella_baltica_S15_bc12__testmultiplegenomes.RAST.CDS.1578.
- Co2+ [cytosol] <=> Co2+ [extracellular space]. cobalt Co plus 2 transport via diffusion extracellular to periplasm, encoded by Shewanella_baltica_S15_bc12__testmultiplegenomes.RAST.CDS.648 or Shewanella_baltica_S15_bc12__testmultiplegenomes.RAST.CDS.2609.
- Fe2+ [cytosol] <=> Fe2+ [extracellular space]. iron II transport via diffusion extracellular to periplasm, encoded by Shewanella_baltica_S15_bc12__testmultiplegenomes.RAST.CDS.1625.
- Hydrogen [cytosol] <=> Hydrogen [extracellular space]. hydrogen transport via diffusion extracellular to periplasm, encoded by unknown gene.
- ATP [cytosol] + H2O [cytosol] + Mercury charged 2 [cytosol] => H+ [cytosol] + ADP [cytosol] + Phosphate [cytosol] + Mercury charged 2 [extracellular space]. Mercury Hg plus 2 ABC transporter periplasm, encoded by Shewanella_baltica_S15_bc12__testmultiplegenomes.RAST.CDS.4040 or Shewanella_baltica_S15_bc12__testmultiplegenomes.RAST.CDS.1529 or Shewanella_baltica_S15_bc12__testmultiplegenomes.RAST.CDS.4002.
- 2 H+ [cytosol] + Hydrogen [cytosol] + Ubiquinone-8 [cytosol] => 2 H+ [extracellular space] + Ubiquinol-8 [cytosol]. hydrogenase ubiquinone 8 2 protons periplasm (EC 1.18.99.1), encoded by Shewanella_baltica_S15_bc12__testmultiplegenomes.RAST.CDS.3147 or Shewanella_baltica_S15_bc12__testmultiplegenomes.RAST.CDS.942.
- 2 H+ [cytosol] + Nitrate [cytosol] + Ubiquinol-8 [cytosol] => H2O [cytosol] + 2 H+ [extracellular space] + Nitrite [cytosol] + Ubiquinone-8 [cytosol]. Nitrate reductase Ubiquinol 8 periplasm (EC 1.7.99.4), encoded by Shewanella_baltica_S15_bc12__testmultiplegenomes.RAST.CDS.2021 and (Shewanella_baltica_S15_bc12__testmultiplegenomes.RAST.CDS.3704 or Shewanella_baltica_S15_bc12__testmultiplegenomes.RAST.CDS.2020).
- 2 H+ [extracellular space] + NADH [cytosol] + NADP+ [cytosol] => 2 H+ [cytosol] + NAD+ [cytosol] + NADPH [cytosol]. NADP transhydrogenase periplasm (EC 1.6.1.1), encoded by Shewanella_baltica_S15_bc12__testmultiplegenomes.RAST.CDS.3603 or Shewanella_baltica_S15_bc12__testmultiplegenomes.RAST.CDS.3604 or Shewanella_baltica_S15_bc12__testmultiplegenomes.RAST.CDS.3603.
- H+ [extracellular space] + Thiamin [extracellular space] <=> H+ [cytosol] + Thiamin [cytosol]. Thiamine transporter, encoded by unknown gene.
- H+ [extracellular space] + L-Methionine [extracellular space] => H+ [cytosol] + L-Methionine [cytosol]. TRANS RXNBWI 115637cemaizeexpMET, encoded by unknown gene.
- L-Cysteine [extracellular space] + H+ [extracellular space] => H+ [cytosol] + L-Cysteine [cytosol]. TRANS RXNBWI 115637cemaizeexpCYS, encoded by unknown gene.
- Biotin [extracellular space] + H+ [extracellular space] <=> H+ [cytosol] + Biotin [cytosol]. Biotin uptake, encoded by unknown gene.
- S-Adenosyl-L-methionine [extracellular space] + H+ [extracellular space] <=> H+ [cytosol] + S-Adenosyl-L-methionine [cytosol]. S adenosylmethionine permease SAM3, encoded by unknown gene.
- 6 H+ [cytosol] + 0.5 O2 [cytosol] + 2 Ferrocytochrome c-553 [cytosol] => H2O [cytosol] + 4 H+ [extracellular space] + 2 Ferricytochrome c-553 [cytosol]. cytochrome c oxidase H plus e 2 (EC 1.9.3.1), encoded by Shewanella_baltica_S15_bc12__testmultiplegenomes.RAST.CDS.4518 and Shewanella_baltica_S15_bc12__testmultiplegenomes.RAST.CDS.4517 and Shewanella_baltica_S15_bc12__testmultiplegenomes.RAST.CDS.4520.
- L-Aspartate [extracellular space] + 3 H+ [extracellular space] => 3 H+ [cytosol] + L-Aspartate [cytosol]. L asparate transport via proton symport 3 H, encoded by Shewanella_baltica_S15_bc12__testmultiplegenomes.RAST.CDS.4356 or Shewanella_baltica_S15_bc12__testmultiplegenomes.RAST.CDS.3936.
- 3 H+ [extracellular space] + Succinate [extracellular space] => 3 H+ [cytosol] + Succinate [cytosol]. Succintate transport via proton symport 3 H, encoded by Shewanella_baltica_S15_bc12__testmultiplegenomes.RAST.CDS.4356 or Shewanella_baltica_S15_bc12__testmultiplegenomes.RAST.CDS.3936.
- H+ [extracellular space] + Octadecanoate (n-C18:0) [extracellular space] <=> H+ [cytosol] + Octadecanoate (n-C18:0) [cytosol]. Octadecanoate transport via proton symport, encoded by Shewanella_baltica_S15_bc12__testmultiplegenomes.RAST.CDS.4231 or Shewanella_baltica_S15_bc12__testmultiplegenomes.RAST.CDS.2882.
- H+ [extracellular space] + Hexadecanoate (n-C16:0) [extracellular space] <=> H+ [cytosol] + Hexadecanoate (n-C16:0) [cytosol]. Hexadecanoate transport via proton symport, encoded by Shewanella_baltica_S15_bc12__testmultiplegenomes.RAST.CDS.2882 or Shewanella_baltica_S15_bc12__testmultiplegenomes.RAST.CDS.4231.
- H+ [extracellular space] + Tetradecanoate (n-C14:0) [extracellular space] <=> H+ [cytosol] + Tetradecanoate (n-C14:0) [cytosol]. Tetradecanoate transport via proton symport, encoded by Shewanella_baltica_S15_bc12__testmultiplegenomes.RAST.CDS.4231 or Shewanella_baltica_S15_bc12__testmultiplegenomes.RAST.CDS.2882.
- ATP [cytosol] + H2O [cytosol] + Pb [cytosol] => H+ [cytosol] + ADP [cytosol] + Phosphate [cytosol] + Pb [extracellular space]. Lead Pb plus 2 ABC transporter, encoded by Shewanella_baltica_S15_bc12__testmultiplegenomes.RAST.CDS.4002 or Shewanella_baltica_S15_bc12__testmultiplegenomes.RAST.CDS.1529 or Shewanella_baltica_S15_bc12__testmultiplegenomes.RAST.CDS.4040.
- Methane [extracellular space] <=> Methane [cytosol]. Methane Transport, encoded by unknown gene.
- Methanol [extracellular space] <=> Methanol [cytosol]. Methanol diffusion, encoded by unknown gene.
- H+ [cytosol] + Diphosphate [cytosol] => H+ [extracellular space] + Diphosphate [extracellular space]. phosphate ABC transporter permease protein, encoded by Shewanella_baltica_S15_bc12__testmultiplegenomes.RAST.CDS.900 or Shewanella_baltica_S15_bc12__testmultiplegenomes.RAST.CDS.3640.
- Pyridoxal [extracellular space] <=> Pyridoxal [cytosol]. Pyridoxal transport, encoded by unknown gene.
- ATP [cytosol] + H2O [cytosol] + ppn [extracellular space] => H+ [cytosol] + ADP [cytosol] + Phosphate [cytosol] + ppn [cytosol]. phosphonate transporting ATPase (EC 3.6.3.28, 7.3.2.2), encoded by Shewanella_baltica_S15_bc12__testmultiplegenomes.RAST.CDS.4007 or Shewanella_baltica_S15_bc12__testmultiplegenomes.RAST.CDS.4008 or Shewanella_baltica_S15_bc12__testmultiplegenomes.RAST.CDS.4009.
- 3 H+ [extracellular space] + Nitrate [cytosol] + cytcr [cytosol] => H2O [cytosol] + Nitrite [cytosol] + cytcox [cytosol]. Nitrate reductase cytochrome c type 2 protons translocated, encoded by Shewanella_baltica_S15_bc12__testmultiplegenomes.RAST.CDS.2021 or (Shewanella_baltica_S15_bc12__testmultiplegenomes.RAST.CDS.2020 or Shewanella_baltica_S15_bc12__testmultiplegenomes.RAST.CDS.3704) or (Shewanella_baltica_S15_bc12__testmultiplegenomes.RAST.CDS.2019 or Shewanella_baltica_S15_bc12__testmultiplegenomes.RAST.CDS.3703).
- ATP [cytosol] + H2O [cytosol] + L-Proline [extracellular space] => H+ [cytosol] + ADP [cytosol] + Phosphate [cytosol] + L-Proline [cytosol]. nonpolar amino acid transporting ATPase (EC 3.6.3.22), encoded by Shewanella_baltica_S15_bc12__testmultiplegenomes.RAST.CDS.2093 or (Shewanella_baltica_S15_bc12__testmultiplegenomes.RAST.CDS.2091 or Shewanella_baltica_S15_bc12__testmultiplegenomes.RAST.CDS.2092) or (Shewanella_baltica_S15_bc12__testmultiplegenomes.RAST.CDS.2090 or Shewanella_baltica_S15_bc12__testmultiplegenomes.RAST.CDS.2089).
- Sodium [extracellular space] + L-Proline [extracellular space] <=> L-Proline [cytosol] + Sodium [cytosol]. Na plus Proline L symporter, encoded by Shewanella_baltica_S15_bc12__testmultiplegenomes.RAST.CDS.4619 or Shewanella_baltica_S15_bc12__testmultiplegenomes.RAST.CDS.2881.
- H+ [cytosol] + L-Proline [cytosol] => H+ [extracellular space] + L-Proline [extracellular space]. TRANS RXNBWI 115637cemaizeexpPRO, encoded by unknown gene.
- ATP [cytosol] + H2O [cytosol] + Spermidine [extracellular space] => H+ [cytosol] + ADP [cytosol] + Phosphate [cytosol] + Spermidine [cytosol]. spermidine transport via ABC system (EC 3.6.3.31), encoded by Shewanella_baltica_S15_bc12__testmultiplegenomes.RAST.CDS.3337 and Shewanella_baltica_S15_bc12__testmultiplegenomes.RAST.CDS.3335 and Shewanella_baltica_S15_bc12__testmultiplegenomes.RAST.CDS.3336.
- H+ [extracellular space] + Spermidine [cytosol] <=> H+ [cytosol] + Spermidine [extracellular space]. spermidine transport in via proton antiport, encoded by unknown gene.
- H+ [cytosol] + L-Glutamate [cytosol] => L-Glutamate [extracellular space] + H+ [extracellular space]. TRANS RXNBWI 115637cemaizeexpGLT, encoded by Shewanella_baltica_S15_bc12__testmultiplegenomes.RAST.CDS.151 or Shewanella_baltica_S15_bc12__testmultiplegenomes.RAST.CDS.2603.
- L-Glutamate [extracellular space] + Sodium [extracellular space] <=> L-Glutamate [cytosol] + Sodium [cytosol]. Na plus glutamate symport, encoded by Shewanella_baltica_S15_bc12__testmultiplegenomes.RAST.CDS.629 or Shewanella_baltica_S15_bc12__testmultiplegenomes.RAST.CDS.832 or Shewanella_baltica_S15_bc12__testmultiplegenomes.RAST.CDS.2791 or Shewanella_baltica_S15_bc12__testmultiplegenomes.RAST.CDS.3415.
- ATP [cytosol] + H2O [cytosol] + Copper [cytosol] => H+ [cytosol] + ADP [cytosol] + Phosphate [cytosol] + Copper [extracellular space]. Copper transporting ATPase (EC 3.6.3.-, 3.6.3.4, 3.A.3.-.-), encoded by Shewanella_baltica_S15_bc12__testmultiplegenomes.RAST.CDS.4002 or Shewanella_baltica_S15_bc12__testmultiplegenomes.RAST.CDS.2196 or Shewanella_baltica_S15_bc12__testmultiplegenomes.RAST.CDS.4040 or Shewanella_baltica_S15_bc12__testmultiplegenomes.RAST.CDS.1529.
- ATP [cytosol] + H2O [cytosol] + Copper [extracellular space] => H+ [cytosol] + ADP [cytosol] + Phosphate [cytosol] + Copper [cytosol]. Copper transport via ABC system, encoded by Shewanella_baltica_S15_bc12__testmultiplegenomes.RAST.CDS.2196 or Shewanella_baltica_S15_bc12__testmultiplegenomes.RAST.CDS.4002 or Shewanella_baltica_S15_bc12__testmultiplegenomes.RAST.CDS.1529 or Shewanella_baltica_S15_bc12__testmultiplegenomes.RAST.CDS.4040.
- Magnesium [cytosol] <=> Magnesium [extracellular space]. TRANS RXN 141ce (EC 1.A.35.-.-), encoded by Shewanella_baltica_S15_bc12__testmultiplegenomes.RAST.CDS.2609 or Shewanella_baltica_S15_bc12__testmultiplegenomes.RAST.CDS.648.
- ATP [cytosol] + H2O [cytosol] + Magnesium [extracellular space] => H+ [cytosol] + ADP [cytosol] + Phosphate [cytosol] + Magnesium [cytosol]. Mg2 plus importing ATPase (EC 3.6.3.2, 7.2.2.m), encoded by unknown gene.

Subsystem: Transport